Path2Models BMID000000140242: Chloroalkane and chloroalkene degradation
Organism: Treponema primitia (strain ATCC BAA-887 / DSM 12427 / ZAS-2)
3 reactions and 8 genes.
The model assigns no subsystems; reactions are grouped by the KEGG pathway of their KEGG reaction, so a group may be only a fragment of its pathway. Arrows are two-way because the pipeline did not curate directions.

- 2 H(+) + reduced ferredoxin + H2O + ATP + acetylene ⇌ oxidized ferredoxin + ADP + phosphate + ethene in the intracellular. reduced ferredoxin:acetylene oxidoreductase (ATP-hydrolysing) (EC 1.18.6.1), encoded by TREPR_0246 or TREPR_0247 or TREPR_0248 or TREPR_2886 or TREPR_2887 or TREPR_2890 or TREPR_3541.
- H(+) + NADH(2-) + trans-3-Chloroallyl aldehyde ⇌ 3-chloroprop-2-en-1-ol + NAD(+) in the intracellular. trans-3-Chloro-2-propene-1-ol:NAD+ oxidoreductase (EC 1.1.1.1), encoded by TREPR_3297.
- H(+) + NADH(2-) + cis-3-Chloroallyl aldehyde ⇌ cis-3-chloroprop-2-en-1-ol + NAD(+) in the intracellular. cis-3-chloro-2-propene-1-ol:NAD+ oxidoreductase (EC 1.1.1.1), encoded by TREPR_3297.

Genes: TREPR_0246, TREPR_0247, TREPR_0248, TREPR_2886, TREPR_2887, TREPR_2890, TREPR_3541, TREPR_3297